Microbial metabolism in diverse environments - Paenibacillus polymyxa SQR-21 (part 2 of 2)
KEGG pathway ppq01120
Organism: Paenibacillus polymyxa SQR-21 (Prokaryotes > Bacteria > Bacilli > Paenibacillus)
Projected from a reference pathway through KEGG orthologs, so not all of it need apply to this organism.

Further reactions
  Pyruvate <=> Acetyl-CoA. Pyruvate + CoA + NAD+ <=> Acetyl-CoA + CO2 + NADH + H+ (R00209, EC 1.2.1.104). Catalysed by pyruvate dehydrogenase E1 component subunit alpha: acoA (PPSQR21_026930); pyruvate dehydrogenase E1 component subunit beta: acoB (PPSQR21_026920); dihydrolipoyl dehydrogenase: lpd (PPSQR21_006500), PPSQR21_026900, PPSQR21_029800; pyruvate dehydrogenase E2 component (dihydrolipoyllysine-residue acetyltransferase): PPSQR21_026910.
  Pyruvate <=> Acetyl-CoA. Acetyl-CoA + Formate <=> CoA + Pyruvate (R00212, EC 2.3.1.54). Catalysed by formate C-acetyltransferase: pflD (PPSQR21_030300).
  (S)-3-Hydroxybutanoyl-CoA <=> Acetoacetyl-CoA. (S)-3-Hydroxybutanoyl-CoA + NADP+ <=> Acetoacetyl-CoA + NADPH + H+ (R01976, EC 1.1.1.157). Catalysed by 3-hydroxybutyryl-CoA dehydrogenase: fadB.
  L-Glutamate <=> L-Glutamine. 2 L-Glutamate + NADP+ <=> L-Glutamine + 2-Oxoglutarate + NADPH + H+ (R00114, EC 1.4.1.13). Catalysed by glutamate synthase (NADPH) large chain: gltB; glutamate synthase (NADPH) small chain: gltD.
  2-Oxoglutarate <=> Succinyl-CoA. 2-Oxoglutarate + CoA + NAD+ <=> Succinyl-CoA + CO2 + NADH + H+ (R08549, EC 1.2.1.105). Catalysed by 2-oxoglutarate dehydrogenase E1 component: sucA (PPSQR21_014260); dihydrolipoyl dehydrogenase: lpd, PPSQR21_026900, PPSQR21_029800; 2-oxoglutarate dehydrogenase E2 component (dihydrolipoamide succinyltransferase): aceF (PPSQR21_014270).
  L-Glutamate <=> L-Glutamyl-tRNA(Glu). tRNA(Glu) + L-Glutamate + ATP <=> L-Glutamyl-tRNA(Glu) + Diphosphate + AMP (R05578, EC 6.1.1.17). Catalysed by glutamyl-tRNA synthetase: glnS (PPSQR21_020970).
  L-Glutamyl-tRNA(Glu) <=> (S)-4-Amino-5-oxopentanoate. L-Glutamyl-tRNA(Glu) + NADPH + H+ <=> (S)-4-Amino-5-oxopentanoate + tRNA(Glu) + NADP+ (R04109, EC 1.2.1.70). Catalysed by glutamyl-tRNA reductase: hemA (PPSQR21_039250).
  (S)-4-Amino-5-oxopentanoate <=> 5-Aminolevulinate. 5-Aminolevulinate <=> (S)-4-Amino-5-oxopentanoate (R02272, EC 5.4.3.8). Catalysed by glutamate-1-semialdehyde 2,1-aminomutase: hemL (PPSQR21_007890), PPSQR21_039190.
  5-Aminolevulinate <=> Porphobilinogen. 2 5-Aminolevulinate <=> Porphobilinogen + 2 H2O (R00036, EC 4.2.1.24). Catalysed by porphobilinogen synthase: hemB (PPSQR21_039200).
  Porphobilinogen <=> Hydroxymethylbilane. 4 Porphobilinogen + H2O <=> Hydroxymethylbilane + 4 Ammonia (R00084, EC 2.5.1.61). Catalysed by hydroxymethylbilane synthase: hemC (PPSQR21_039220).
  Hydroxymethylbilane <=> Uroporphyrinogen III. Hydroxymethylbilane <=> Uroporphyrinogen III + H2O (R03165, EC 4.2.1.75). Catalysed by uroporphyrinogen-III synthase: hemD (PPSQR21_047980); uroporphyrinogen III methyltransferase / synthase: cysG (PPSQR21_039210).
  Uroporphyrinogen III <=> Precorrin 2. 2 S-Adenosyl-L-methionine + Uroporphyrinogen III <=> 2 S-Adenosyl-L-homocysteine + Precorrin 2 (R03194, EC 2.1.1.107). Catalysed by uroporphyrinogen III methyltransferase / synthase: cysG.
  3-Phospho-D-glycerate <=> 3-Phosphonooxypyruvate. 3-Phospho-D-glycerate + NAD+ <=> 3-Phosphonooxypyruvate + NADH + H+ (R01513, EC 1.1.1.95). Catalysed by D-3-phosphoglycerate dehydrogenase / 2-oxoglutarate reductase: PPSQR21_029370.
  Glycerone phosphate <=> Methylglyoxal. Glycerone phosphate <=> Methylglyoxal + Orthophosphate (R01016, EC 4.2.3.3). Catalysed by methylglyoxal synthase: mgsA (PPSQR21_028770).
  D-Fructose 6-phosphate <=> D-Erythrose 4-phosphate. D-Fructose 6-phosphate + Orthophosphate <=> Acetyl phosphate + D-Erythrose 4-phosphate + H2O (R00761, EC 4.1.2.22). Catalysed by xylulose-5-phosphate/fructose-6-phosphate phosphoketolase: PPSQR21_002090.
  D-Ribose 5-phosphate <=> 5-Phospho-alpha-D-ribose 1-diphosphate. ATP + D-Ribose 5-phosphate <=> AMP + 5-Phospho-alpha-D-ribose 1-diphosphate (R01049, EC 2.7.6.1). Catalysed by ribose-phosphate pyrophosphokinase: prsA (PPSQR21_000380).
  L-Serine <=> O-Acetyl-L-serine. L-Serine + Acetyl-CoA <=> O-Acetyl-L-serine + CoA (R00586, EC 2.3.1.30). Catalysed by serine O-acetyltransferase: cysE (PPSQR21_013080), PPSQR21_045570.
  Hydrogen sulfide + O-Acetyl-L-serine <=> Acetate + L-Cysteine. O-Acetyl-L-serine + Hydrogen sulfide <=> L-Cysteine + Acetate (R00897, EC 2.5.1.47). Catalysed by cysteine synthase: cysK (PPSQR21_000640), PPSQR21_009350.
  L-Serine <=> 5,10-Methylenetetrahydromethanopterin. L-Serine + 5,6,7,8-Tetrahydromethanopterin <=> 5,10-Methylenetetrahydromethanopterin + Glycine + H2O (R09099, EC 2.1.2.1). Catalysed by glycine hydroxymethyltransferase: glyA.
  2-Phospho-D-glycerate <=> 3-Phospho-D-glycerate (R01518, EC 5.4.2.11, 5.4.2.12). Catalysed by 2,3-bisphosphoglycerate-dependent phosphoglycerate mutase: sixA (PPSQR21_023250), gpmA (PPSQR21_049180), PPSQR21_050930; 2,3-bisphosphoglycerate-independent phosphoglycerate mutase: gpmI (PPSQR21_001910).
  alpha-D-Glucose 6-phosphate <=> beta-D-Fructose 6-phosphate (R02740, EC 5.3.1.9). Catalysed by glucose-6-phosphate isomerase: pgi.
  3-Fumarylpyruvate <=> Fumarate + Pyruvate. 3-Fumarylpyruvate + H2O <=> Fumarate + Pyruvate (R01085, EC 3.7.1.20). Catalysed by fumarylpyruvate hydrolase: PPSQR21_017660.
  4-Hydroxybenzoate <=> Phenol. 4-Hydroxybenzoate <=> Phenol + CO2 (R01238, EC 4.1.1.61). Catalysed by vanillate/4-hydroxybenzoate decarboxylase subunit C: ubiD (PPSQR21_003880); flavin prenyltransferase: ubiX (PPSQR21_003870), PPSQR21_029070; 4-hydroxybenzoate decarboxylase subunit C: PPSQR21_041510; vanillate/4-hydroxybenzoate decarboxylase subunit D: PPSQR21_003890.
  Formate <=> CO2. Formate + NAD+ <=> H+ + CO2 + NADH (R00519, EC 1.17.1.9). Catalysed by formate dehydrogenase major subunit: PPSQR21_035030.
  2,3-Dihydroxytoluene <=> 2-Hydroxy-6-keto-2,4-heptadienoate. 2,3-Dihydroxytoluene + Oxygen <=> 2-Hydroxy-6-keto-2,4-heptadienoate (R04089, EC 1.13.11.2). Catalysed by catechol 2,3-dioxygenase: PPSQR21_025980.
  S-(Hydroxymethyl)glutathione <=> S-Formylglutathione. S-(Hydroxymethyl)glutathione + NAD+ <=> S-Formylglutathione + NADH + H+ (R06983, EC 1.1.1.284). Catalysed by S-(hydroxymethyl)glutathione dehydrogenase / alcohol dehydrogenase: PPSQR21_050400.
  D-Gluconic acid <=> 6-Phospho-D-gluconate. ATP + D-Gluconic acid <=> ADP + 6-Phospho-D-gluconate (R01737, EC 2.7.1.12). Catalysed by gluconokinase: xylB (PPSQR21_004580), PPSQR21_050790.
  2-Dehydro-3-deoxy-D-gluconate <=> (4S)-4,6-Dihydroxy-2,5-dioxohexanoate. 2-Dehydro-3-deoxy-D-gluconate + NAD+ <=> (4S)-4,6-Dihydroxy-2,5-dioxohexanoate + NADH + H+ (R01542, EC 1.1.1.127). Catalysed by 2-dehydro-3-deoxy-D-gluconate 5-dehydrogenase: PPSQR21_048780.
  L-Aspartate 4-semialdehyde <=> (2S,4S)-4-Hydroxy-2,3,4,5-tetrahydrodipicolinate. L-Aspartate 4-semialdehyde + Pyruvate <=> (2S,4S)-4-Hydroxy-2,3,4,5-tetrahydrodipicolinate + H2O (R10147, EC 4.3.3.7). Catalysed by 4-hydroxy-tetrahydrodipicolinate synthase: PPSQR21_020260, PPSQR21_024330.
  Ammonia <=> L-Glutamine. ATP + L-Glutamate + Ammonia <=> ADP + Orthophosphate + L-Glutamine (R00253, EC 6.3.1.2). Catalysed by glutamine synthetase: glnA (PPSQR21_015530), PPSQR21_027700.
  Acrylic acid <=> Acrylamide. Acrylic acid + Ammonia <=> Acrylamide + H2O (R05551, EC 3.5.1.4). Catalysed by amidase: gatA (PPSQR21_016220), PPSQR21_024370.
  3'-Phosphoadenylyl sulfate <=> Adenylyl sulfate. 3'-Phosphoadenylyl sulfate + H2O <=> Adenylyl sulfate + Orthophosphate (R00508, EC 3.1.3.7). Catalysed by bifunctional oligoribonuclease and PAP phosphatase NrnA: PPSQR21_020140.
  O-Succinyl-L-homoserine + Hydrogen sulfide <=> L-Homocysteine + Succinate (R01288, EC 2.5.1.48). Catalysed by cystathionine gamma-synthase: metC (PPSQR21_015370).
  Thiosulfate <=> Sulfite. Thiosulfate + Cyanide ion <=> Sulfite + Thiocyanate (R01931, EC 2.8.1.1). Catalysed by thiosulfate/3-mercaptopyruvate sulfurtransferase: sseA (PPSQR21_035250).
  D-Glucose 1-phosphate <=> UDP-glucose. UTP + D-Glucose 1-phosphate <=> Diphosphate + UDP-glucose (R00289, EC 2.7.7.9). Catalysed by UTP--glucose-1-phosphate uridylyltransferase: galU (PPSQR21_003270), PPSQR21_011840, PPSQR21_045970.
  UDP-glucose <=> UDP-glucuronate. UDP-glucose + H2O + 2 NAD+ <=> UDP-glucuronate + 2 NADH + 2 H+ (R00286, EC 1.1.1.22). Catalysed by UDPglucose 6-dehydrogenase: ugd (PPSQR21_011950), PPSQR21_012110.
  Ethanol <=> Acetaldehyde. Ethanol + NADP+ <=> Acetaldehyde + NADPH + H+ (R00746, EC 1.1.1.2). Catalysed by alcohol dehydrogenase (NADP+): PPSQR21_009070, PPSQR21_030610.
  Ethanol <=> Acetaldehyde. Ethanol + NAD+ <=> Acetaldehyde + NADH + H+ (R00754, EC 1.1.1.1). Catalysed by S-(hydroxymethyl)glutathione dehydrogenase / alcohol dehydrogenase: PPSQR21_050400; acetaldehyde dehydrogenase / alcohol dehydrogenase: PPSQR21_030310; alcohol dehydrogenase, propanol-preferring: adhP (PPSQR21_002870), PPSQR21_025320.
  D-Fructose 1-phosphate <=> Glycerone phosphate. D-Fructose 1-phosphate <=> Glycerone phosphate + D-Glyceraldehyde (R02568, EC 4.1.2.13). Catalysed by fructose-bisphosphate aldolase, class II: fba.
  alpha-D-Glucose <=> beta-D-Glucose (R01602, EC 5.1.3.3). Catalysed by aldose 1-epimerase: galM (PPSQR21_026070), PPSQR21_041700.
  beta-D-Glucose <=> beta-D-Glucose 6-phosphate. ATP + beta-D-Glucose <=> ADP + beta-D-Glucose 6-phosphate (R01600, EC 2.7.1.2). Catalysed by glucokinase: nagC (PPSQR21_001780), PPSQR21_003470.
  alpha-D-Glucose <=> alpha-D-Glucose 6-phosphate. ATP + alpha-D-Glucose <=> ADP + alpha-D-Glucose 6-phosphate (R01786, EC 2.7.1.2). Catalysed by glucokinase: nagC, PPSQR21_003470.
  D-Glucose 1-phosphate <=> alpha-D-Glucose 6-phosphate (R00959, EC 5.4.2.2). Catalysed by phosphoglucomutase: PPSQR21_046900.
  Butanal <=> Butanoyl-CoA. Butanal + CoA + NAD+ <=> Butanoyl-CoA + NADH + H+ (R01172, EC 1.2.1.10). Catalysed by acetaldehyde dehydrogenase / alcohol dehydrogenase: PPSQR21_030310.
  Butanoyl-CoA <=> Crotonoyl-CoA. Butanoyl-CoA + NAD+ <=> Crotonoyl-CoA + NADH + H+ (R01171, EC 1.3.1.44). Catalysed by enoyl-[acyl-carrier protein] reductase / trans-2-enoyl-CoA reductase (NAD+): PPSQR21_017360, PPSQR21_037240.
  D-Glucuronate <=> D-Fructuronate (R01482, EC 5.3.1.12). Catalysed by glucuronate isomerase: uxaC.
  L-Homoserine <=> O-Phospho-L-homoserine. ATP + L-Homoserine <=> ADP + O-Phospho-L-homoserine (R01771, EC 2.7.1.39). Catalysed by homoserine kinase: thrB (PPSQR21_038940); homoserine kinase type II: PPSQR21_035960.
  O-Phospho-L-homoserine <=> L-Threonine. O-Phospho-L-homoserine + H2O <=> L-Threonine + Orthophosphate (R01466, EC 4.2.3.1). Catalysed by threonine synthase: thrC (PPSQR21_036680).
  L-Threonine <=> Glycine. L-Threonine <=> Glycine + Acetaldehyde (R00751, EC 4.1.2.48). Catalysed by threonine aldolase: gLY1 (PPSQR21_044300).
  L-Homoserine <=> L-Aspartate 4-semialdehyde. L-Homoserine + NAD+ <=> L-Aspartate 4-semialdehyde + NADH + H+ (R01773, EC 1.1.1.3). Catalysed by homoserine dehydrogenase: thrA (PPSQR21_038950).
  L-Homoserine <=> L-Aspartate 4-semialdehyde. L-Homoserine + NADP+ <=> L-Aspartate 4-semialdehyde + NADPH + H+ (R01775, EC 1.1.1.3). Catalysed by homoserine dehydrogenase: thrA.
  L-Homoserine <=> O-Succinyl-L-homoserine. Succinyl-CoA + L-Homoserine <=> CoA + O-Succinyl-L-homoserine (R01777, EC 2.3.1.46). Catalysed by homoserine O-succinyltransferase/O-acetyltransferase: metA (PPSQR21_015360).
  Pectin <=> Pectate. Pectin + n H2O <=> n Methanol + Pectate (R02362, EC 3.1.1.11). Catalysed by pectinesterase: pemB (PPSQR21_033100).
  Pectate <=> 4-(4-Deoxy-alpha-D-gluc-4-enuronosyl)-D-galacturonate. Pectate <=> 4-(4-Deoxy-alpha-D-gluc-4-enuronosyl)-D-galacturonate + Pectate (R02361, EC 4.2.2.2). Catalysed by pectate lyase: pelB (PPSQR21_002420), PPSQR21_037180; pectate lyase C: PPSQR21_009310.
  L-Rhamnose <=> L-Rhamnulose (R02437, EC 5.3.1.14). Catalysed by L-rhamnose isomerase: rhaA (PPSQR21_050080); L-rhamnose isomerase / sugar isomerase: PPSQR21_022400.
  L-Rhamnulose <=> L-Rhamnulose 1-phosphate. ATP + L-Rhamnulose <=> ADP + L-Rhamnulose 1-phosphate (R03014, EC 2.7.1.5). Catalysed by rhamnulokinase: PPSQR21_022410, PPSQR21_050070.
  L-Rhamnulose 1-phosphate <=> (S)-Lactaldehyde + Glycerone phosphate. L-Rhamnulose 1-phosphate <=> Glycerone phosphate + (S)-Lactaldehyde (R02263, EC 4.1.2.19). Catalysed by rhamnulose-1-phosphate aldolase: PPSQR21_050090.
  (S)-Lactate <=> Pyruvate. (S)-Lactate + NAD+ <=> Pyruvate + NADH + H+ (R00703, EC 1.1.1.27). Catalysed by L-lactate dehydrogenase: mdh (PPSQR21_004540), PPSQR21_026220.
  D-Mannonate <=> D-Fructuronate. D-Mannonate + NAD+ <=> D-Fructuronate + NADH + H+ (R02454, EC 1.1.1.57). Catalysed by fructuronate reductase: PPSQR21_024270.
  LL-2,6-Diaminoheptanedioate <=> meso-2,6-Diaminoheptanedioate (R02735, EC 5.1.1.7). Catalysed by diaminopimelate epimerase: dapF (PPSQR21_030900).
  meso-2,6-Diaminoheptanedioate <=> L-Lysine. meso-2,6-Diaminoheptanedioate <=> L-Lysine + CO2 (R00451, EC 4.1.1.20). Catalysed by diaminopimelate decarboxylase: PPSQR21_029560, PPSQR21_040160.
  D-Fructose <=> D-Fructose 1-phosphate. Protein N(pi)-phospho-L-histidine + D-Fructose <=> Protein histidine + D-Fructose 1-phosphate (R03232, EC 2.7.1.202). Catalysed by fructose PTS system EIIA component: ptsN (PPSQR21_002260); fructose PTS system EIIB component: frwB (PPSQR21_002270); fructose PTS system EIIBC or EIIC component: fruA (PPSQR21_002280), PPSQR21_017060.
  2-Carboxy-2,5-dihydro-5-oxofuran-2-acetate <=> 2-Oxo-2,3-dihydrofuran-5-acetate. 2-Carboxy-2,5-dihydro-5-oxofuran-2-acetate <=> 2-Oxo-2,3-dihydrofuran-5-acetate + CO2 (R03470, EC 4.1.1.44). Catalysed by 4-carboxymuconolactone decarboxylase: PPSQR21_017090.
  O-Phospho-L-serine <=> 3-Phosphonooxypyruvate. O-Phospho-L-serine + 2-Oxoglutarate <=> 3-Phosphonooxypyruvate + L-Glutamate (R04173, EC 2.6.1.52). Catalysed by phosphoserine aminotransferase: serC (PPSQR21_015550).
  2,3,4,5-Tetrahydrodipicolinate <=> (2S,4S)-4-Hydroxy-2,3,4,5-tetrahydrodipicolinate. 2,3,4,5-Tetrahydrodipicolinate + NAD+ + H2O <=> (2S,4S)-4-Hydroxy-2,3,4,5-tetrahydrodipicolinate + NADH + H+ (R04198, EC 1.17.1.8). Catalysed by 4-hydroxy-tetrahydrodipicolinate reductase: dapB (PPSQR21_028780).
  2,3,4,5-Tetrahydrodipicolinate <=> (2S,4S)-4-Hydroxy-2,3,4,5-tetrahydrodipicolinate. 2,3,4,5-Tetrahydrodipicolinate + NADP+ + H2O <=> (2S,4S)-4-Hydroxy-2,3,4,5-tetrahydrodipicolinate + NADPH + H+ (R04199, EC 1.17.1.8). Catalysed by 4-hydroxy-tetrahydrodipicolinate reductase: dapB.
  N-Succinyl-LL-2,6-diaminoheptanedioate <=> N-Succinyl-2-L-amino-6-oxoheptanedioate. N-Succinyl-LL-2,6-diaminoheptanedioate + 2-Oxoglutarate <=> N-Succinyl-2-L-amino-6-oxoheptanedioate + L-Glutamate (R04475, EC 2.6.1.17). Catalysed by acetylornithine/N-succinyldiaminopimelate aminotransferase: argD (PPSQR21_046330).
  3-Sulfocatechol <=> 2-Hydroxymuconate. 3-Sulfocatechol + Oxygen + H2O <=> 2-Hydroxymuconate + Sulfite (R07795, EC 1.13.11.2). Catalysed by catechol 2,3-dioxygenase: PPSQR21_025980.
  Parathion <=> Paraoxon. Parathion + [Reduced NADPH---hemoprotein reductase] + Oxygen <=> Paraoxon + [Oxidized NADPH---hemoprotein reductase] + Sulfur + H2O (R05259, EC 1.14.14.1). Catalysed by cytochrome P450 / NADPH-cytochrome P450 reductase: cysJ (PPSQR21_035110).
  Chloroacetaldehyde <=> Chloroacetic acid. Chloroacetaldehyde + NAD+ + H2O <=> Chloroacetic acid + NADH + H+ (R05286, EC 1.2.1.3). Catalysed by aldehyde dehydrogenase (NAD+): putA, PPSQR21_037100.
  Chloroacetic acid <=> Glycolate. Chloroacetic acid + H2O <=> Glycolate + Hydrochloric acid (R05287, EC 3.8.1.2). Catalysed by 2-haloacid dehalogenase: PPSQR21_023860.
  trans-3-Chloro-2-propene-1-ol <=> trans-3-Chloroallyl aldehyde. trans-3-Chloro-2-propene-1-ol + NAD+ <=> trans-3-Chloroallyl aldehyde + NADH + H+ (R05233, EC 1.1.1.1). Catalysed by S-(hydroxymethyl)glutathione dehydrogenase / alcohol dehydrogenase: PPSQR21_050400; acetaldehyde dehydrogenase / alcohol dehydrogenase: PPSQR21_030310; alcohol dehydrogenase, propanol-preferring: adhP, PPSQR21_025320.
  trans-3-Chloroallyl aldehyde <=> trans-3-Chloroacrylic acid. trans-3-Chloroallyl aldehyde + H2O <=> trans-3-Chloroacrylic acid + 2 H+ (R05237, EC 1.2.1.3). Catalysed by aldehyde dehydrogenase (NAD+): putA, PPSQR21_037100.
  cis-3-Chloro-2-propene-1-ol <=> cis-3-Chloroallyl aldehyde. cis-3-Chloro-2-propene-1-ol + NAD+ <=> cis-3-Chloroallyl aldehyde + NADH + H+ (R05234, EC 1.1.1.1). Catalysed by S-(hydroxymethyl)glutathione dehydrogenase / alcohol dehydrogenase: PPSQR21_050400; acetaldehyde dehydrogenase / alcohol dehydrogenase: PPSQR21_030310; alcohol dehydrogenase, propanol-preferring: adhP, PPSQR21_025320.
  cis-3-Chloroallyl aldehyde <=> cis-3-Chloroacrylic acid. cis-3-Chloroallyl aldehyde + H2O <=> cis-3-Chloroacrylic acid + 2 H+ (R05238, EC 1.2.1.3). Catalysed by aldehyde dehydrogenase (NAD+): putA, PPSQR21_037100.
  3-Vinylcatechol <=> 2-Hydroxy-6-oxoocta-2,4,7-trienoate. 3-Vinylcatechol + Oxygen <=> 2-Hydroxy-6-oxoocta-2,4,7-trienoate (R05404, EC 1.13.11.2). Catalysed by catechol 2,3-dioxygenase: PPSQR21_025980.
  4-Chlorocatechol <=> 5-Chloro-2-hydroxymuconic semialdehyde. 4-Chlorocatechol + Oxygen <=> 5-Chloro-2-hydroxymuconic semialdehyde (R05406, EC 1.13.11.2). Catalysed by catechol 2,3-dioxygenase: PPSQR21_025980.
  D-Mannonate <=> 2-Dehydro-3-deoxy-D-gluconate. D-Mannonate <=> 2-Dehydro-3-deoxy-D-gluconate + H2O (R05606, EC 4.2.1.8). Catalysed by mannonate dehydratase: uxuA (PPSQR21_024280).
  1-Hydroxymethylnaphthalene <=> 1-Naphthaldehyde. 1-Hydroxymethylnaphthalene + NAD+ <=> 1-Naphthaldehyde + NADH + H+ (R06917, EC 1.1.1.1). Catalysed by S-(hydroxymethyl)glutathione dehydrogenase / alcohol dehydrogenase: PPSQR21_050400; acetaldehyde dehydrogenase / alcohol dehydrogenase: PPSQR21_030310; alcohol dehydrogenase, propanol-preferring: adhP, PPSQR21_025320.
  (2-Naphthyl)methanol <=> 2-Naphthaldehyde. (2-Naphthyl)methanol + NAD+ <=> 2-Naphthaldehyde + NADH + H+ (R06927, EC 1.1.1.1). Catalysed by S-(hydroxymethyl)glutathione dehydrogenase / alcohol dehydrogenase: PPSQR21_050400; acetaldehyde dehydrogenase / alcohol dehydrogenase: PPSQR21_030310; alcohol dehydrogenase, propanol-preferring: adhP, PPSQR21_025320.
  2-Phenylacetamide <=> Phenylacetic acid. 2-Phenylacetamide + H2O <=> Phenylacetic acid + Ammonia (R02540, EC 3.5.1.4). Catalysed by amidase: gatA, PPSQR21_024370.
  3-Hydroxy-5-oxohexanoate <=> 3-Hydroxy-5-oxohexanoyl-CoA. 3-Hydroxy-5-oxohexanoate + Acetyl-CoA <=> 3-Hydroxy-5-oxohexanoyl-CoA + Acetate (R07832, EC 2.8.3.8). Catalysed by acetate CoA/acetoacetate CoA-transferase alpha subunit: atoD (PPSQR21_012340); acetate CoA/acetoacetate CoA-transferase beta subunit: atoA (PPSQR21_012330).
  Benzamide <=> Benzoate. Benzamide + H2O <=> Benzoate + Ammonia (R05590, EC 3.5.1.4). Catalysed by amidase: gatA, PPSQR21_024370.
  2,4-Diamino-6-nitrotoluene <=> 2,4-Diamino-6-hydroxylaminotoluene (R08034, EC 1.2.7.1). Catalysed by pyruvate ferredoxin oxidoreductase alpha subunit: porA; pyruvate ferredoxin oxidoreductase gamma subunit: porG.
  scyllo-Inositol <=> 2,4,6/3,5-Pentahydroxycyclohexanone. scyllo-Inositol + NADP+ <=> 2,4,6/3,5-Pentahydroxycyclohexanone + NADPH + H+ (R09954, EC 1.1.1.-). Catalysed by scyllo-inositol 2-dehydrogenase (NADP+): PPSQR21_009220, PPSQR21_025660.
  Methanesulfonic acid <=> Sulfite. Methanesulfonic acid + Reduced FMN + Oxygen <=> FMN + Sulfite + H2O + Formaldehyde (R10206, EC 1.14.14.34, 1.14.14.5). Catalysed by FMN reductase: PPSQR21_021690.

Other genes on the map
  kduI (PPSQR21_048800): 4-deoxy-L-threo-5-hexosulose-uronate ketol-isomerase [K01815; EC 5.3.1.17]
  PPSQR21_029190: ferredoxin [K04755]
  PPSQR21_037050: pectin degradation protein (sugar phosphate isomerase family) [K26933; EC 4.2.99.25]

Modules complete in this genome
  Formaldehyde assimilation, ribulose monophosphate pathway (M00345)
  Pentose phosphate pathway (Pentose phosphate cycle) (M00004)
  Pentose phosphate pathway, oxidative phase, glucose-6P => ribulose-5P (M00006)
  Pentose phosphate pathway, non-oxidative phase, fructose-6P => ribose-5P (M00007)
  Assimilatory nitrate reduction, nitrate => ammonia (M00531)
  Galacturonate degradation, bacteria, galacturonate => pyruvate + glyceraldehyde-3P (M00631)
  Phosphate acetyltransferase-acetate kinase pathway, acetyl-CoA => acetate (M00579)
  Pentose phosphate pathway, archaea, fructose-6P => ribose-5P (M00580)
  CAM (Crassulacean acid metabolism), dark (M00168)
